Lipopolysaccharide biosynthesis in Escherichia coli 96 0427
Subsystem of AGORA2 Escherichia coli 96 0427, a genome-scale metabolic model of Escherichia coli 96 0427, version 2.01. It holds 30 reactions and 33 genes.

reaction | equation | compartment | EC | gene rule | PMID
KDOPSr: 3-deoxy-D-manno-octulosonic-acid 8-phosphate synthease, reversible | D-Arabinose 5-phosphate + H2O + Phosphoenolpyruvate <-> 3-Deoxy-D-manno-octulosonate 8-phosphate + phosphate | cytosol | 2.5.1.55 | BB96_RS16710 | -
KDOPP: 3-deoxy-manno-octulosonate-8-phosphatase | H2O + 3-Deoxy-D-manno-octulosonate 8-phosphate -> 3-Deoxy-D-manno-2-octulosonate + phosphate | cytosol | 3.1.3.45 | BB96_RS06085 | -
KDOCT2: 3-deoxy-manno-octulosonate cytidylyltransferase | CTP + 3-Deoxy-D-manno-2-octulosonate -> CMP-3-deoxy-D-manno-octulosonate + Diphosphate | cytosol | 2.7.7.38 | (BB96_RS19525 or WP_000011613.1) or (BB96_RS23465 or WP_000890958.1 or BB96_RS15425 or WP_000922446.1) | -
CDOSKT: 3-deoxy-D-manno-octulosonic acid transferase | CMP-3-deoxy-D-manno-octulosonate + KDO-lipid IV(A) <-> CMP + H+ + KDO(2)-lipid IV(A) | cytosol | 2.4.99.13 | - | -
EDTXS1: Endotoxin Synthesis (lauroyl transferase) | Dodecanoyl-ACP (n-C12:0ACP) + KDO(2)-lipid IV(A) -> acyl carrier protein + KDO(2)-lipid IV(A) with laurate | cytosol | 2.3.1.- | BB96_RS13015 or BB96_RS09910 or BB96_RS18020 or BB96_RS24280 | -
EDTXS2: Endotoxin Synthesis (myristoyl transferase) | KDO(2)-lipid IV(A) with laurate + Myristoyl-ACP (n-C14:0ACP) -> acyl carrier protein + KDO(2)-lipid (A) | cytosol | 2.3.1.- | - | -
HEPT1: heptosyltransferase I (LPS core synthesis) | ADP-L-glycero-D-manno-heptose + KDO(2)-lipid (A) -> ADP + H+ + heptosyl-kdo2-lipidA | cytosol | 2.4.1.- | BB96_RS03990 | -
HEPT2: heptosyltransferase II (LPS core synthesis) | ADP-L-glycero-D-manno-heptose + heptosyl-kdo2-lipidA -> ADP + H+ + heptosyl-heptosyl-kdo2-lipidA | cytosol | 2.4.1.- | BB96_RS03995 | -
HEPK1: LPS heptose kinase I (LPS core synthesis) | ATP + heptosyl-heptosyl-kdo2-lipidA -> ADP + H+ + phospho-heptosyl-heptosyl-kdo2-lipidA | cytosol | 2.7.1.166 | BB96_RS03965 | -
HEPT3: heptosyltransferase III (LPS core synthesis) | ADP-L-glycero-D-manno-heptose + phospho-heptosyl-heptosyl-kdo2-lipidA -> ADP + H+ + heptosyl-phospho-heptosyl-heptosyl-kdo2-lipidA | cytosol | 2.4.1.- | BB96_RS03955 | -
HEPK2: LPS heptose kinase II (LPS core synthesis) | ATP + heptosyl-phospho-heptosyl-heptosyl-kdo2-lipidA -> ADP + H+ + phospho-heptosyl-phospho-heptosyl-heptosyl-kdo2-lipidA | cytosol | 2.7.1.167 | BB96_RS0127830 | -
MOAT3C: 3-deoxy-D-manno-octulosonic acid transferase III (LPS core biosynthesis) | CMP-3-deoxy-D-manno-octulosonate + phospho-heptosyl-phospho-heptosyl-heptosyl-kdo2-lipidA -> CMP + H+ + kdo-phospho-heptosyl-phospho-heptosyl-heptosyl-kdo2-lipidA | cytosol | 2.4.99.12 | - | -
RHAT1: rhamnosyltransferase I (LPS core biosynthesis) | dTDP-L-rhamnose + kdo-phospho-heptosyl-phospho-heptosyl-heptosyl-kdo2-lipidA -> dTDP + H+ + inner core oligosaccharide lipid A (E coli) | cytosol | 2.4.1.- | - | -
GLCTR1: glucosyltransferase I (LPS core synthesis) | inner core oligosaccharide lipid A (E coli) + UDPglucose -> glucosyl-inner core oligosaccharide lipid A + H+ + UDP | cytosol | 2.4.1.- | BB96_RS03960 | -
GALT1: galactosyltransferase I (LPS core synthesis) | glucosyl-inner core oligosaccharide lipid A + UDPglucose -> galactosyl-glucosyl-inner core oligosaccharide lipid A + H+ + UDP | cytosol | 2.4.1.- | - | -
GLCTR2: glucosyltransferase II (LPS core synthesis) | galactosyl-glucosyl-inner core oligosaccharide lipid A + UDPglucose -> glucosyl-galactosyl-glucosyl-inner core oligosaccharide lipid A + H+ + UDP | cytosol | 2.4.1.- | BB96_RS03970 | -
GLCTR3: glucosyltransferase III (LPS core synthesis) | glucosyl-galactosyl-glucosyl-inner core oligosaccharide lipid A + UDPglucose -> glucosyl-glucosyl-galactosyl-glucosyl-inner core oligosaccharide lipid A + H+ + UDP | cytosol | 2.4.1.- | - | -
HEPT4: heptosyltransferase IV (LPS core synthesis) | ADP-L-glycero-D-manno-heptose + glucosyl-glucosyl-galactosyl-glucosyl-inner core oligosaccharide lipid A -> ADP + core oligosaccharide lipid A + H+ | cytosol | 2.4.1.56 | BB96_RS03980 | -
MOAT: 3-deoxy-D-manno-octulosonic acid transferase | CMP-3-deoxy-D-manno-octulosonate + 2,3,23-Tetrakis(beta-hydroxymyristoyl)-D-glucosaminyl-1,6-beta-D-glucosamine 1,4-bisphosphate -> CMP + H+ + KDO-lipid IV(A) | cytosol | 2.4.99.12 | - | -
S7PIr: sedoheptulose 7-phosphate isomerase (reversible) | Sedoheptulose 7-phosphate <-> D-Glycero-D-manno-heptose 7-phosphate | cytosol | 5.3.1.- | - | -
GMHEPK: D-glycero-D-manno-heptose 7-phosphate kinase | ATP + D-Glycero-D-manno-heptose 7-phosphate -> ADP + D-Glycero-D-manno-heptose 1,7-bisphosphate + H+ | cytosol | 2.7.1.167, 2.7.7.70 | - | -
GMHEPPA: D-glycero-D-manno-heptose 1,7-bisphosphate phosphatase | D-Glycero-D-manno-heptose 1,7-bisphosphate + H2O -> D-Glycero-D-manno-heptose 1-phosphate + phosphate | cytosol | 3.1.3.82, 3.1.3.83 | BB96_RS23335 or WP_001302045.1 | -
GMHEPAT: D-glycero-D-manno-hepose 1-phosphate adenyltransferase | ATP + D-Glycero-D-manno-heptose 1-phosphate + H+ -> ADP-D-glycero-D-manno-heptose + Diphosphate | cytosol | 2.7.1.167, 2.7.7.70 | - | -
AGMHE: ADP-D-glycero-D-manno-heptose epimerase | ADP-D-glycero-D-manno-heptose -> ADP-L-glycero-D-manno-heptose | cytosol | 5.1.3.20 | BB96_RS04000 or (WP_010917885.1 or WP_001301833.1) | -
TDPDRRr: dTDP-4-dehydrorhamnose reductase, reversible | dTDP-4-dehydro-6-deoxy-L-mannose(2-) + H+ + NADPH <-> dTDP-L-rhamnose + NADP+ | cytosol | 1.1.1.133 | - | -
UHGADA: UDP-3-O-acetylglucosamine deacetylase | H2O + UDP-3-O-(3-hydroxytetradecanoyl)-N-acetylglucosamine -> Acetate + UDP-3-O-(3-hydroxytetradecanoyl)-D-glucosamine | cytosol | 3.5.1.108 | WP_000595482.1 or BB96_RS23830 | -
U23GAAT: UDP-3-O-(3-hydroxymyristoyl)glucosamine acyltransferase | (R)-3-Hydroxytetradecanoyl-[acyl-carrier protein] + UDP-3-O-(3-hydroxytetradecanoyl)-D-glucosamine -> acyl carrier protein + H+ + UDP-2,3-bis(3-hydroxytetradecanoyl)glucosamine | cytosol | 2.3.1.191 | BB96_RS23445 | -
LPADSS: Lipid A disaccaride synthase | 2,3-Bis(3-hydroxytetradecanoyl)-beta-D-glucosaminyl 1-phosphate + UDP-2,3-bis(3-hydroxytetradecanoyl)glucosamine -> H+ + Lipid A Disaccharide + UDP | cytosol | 2.4.1.182 | WP_000139661.1 or BB96_RS23430 | -
TDSK: Tetraacyldisaccharide 4kinase | ATP + Lipid A Disaccharide -> ADP + H+ + 2,3,23-Tetrakis(beta-hydroxymyristoyl)-D-glucosaminyl-1,6-beta-D-glucosamine 1,4-bisphosphate | cytosol | 2.7.1.130 | BB96_RS19540 or WP_000570541.1 | -
USHD: UDP-sugar hydrolase | H2O + UDP-2,3-bis(3-hydroxytetradecanoyl)glucosamine -> 2 H+ + 2,3-Bis(3-hydroxytetradecanoyl)-beta-D-glucosaminyl 1-phosphate + UMP | cytosol | 3.6.1.45 | BB96_RS21530 | -

Genes: BB96_RS04000, WP_010917885.1, WP_001301833.1, BB96_RS13015, BB96_RS09910, BB96_RS18020, BB96_RS24280, BB96_RS03960, BB96_RS03970, BB96_RS23335, WP_001302045.1, BB96_RS03965, BB96_RS0127830, BB96_RS03990, BB96_RS03995, BB96_RS03955, BB96_RS03980, BB96_RS19525, WP_000011613.1, BB96_RS23465, WP_000890958.1, BB96_RS15425, WP_000922446.1, BB96_RS06085, BB96_RS16710, WP_000139661.1, BB96_RS23430, BB96_RS19540, WP_000570541.1, BB96_RS23445, WP_000595482.1, BB96_RS23830, BB96_RS21530